Integrated stress response (ISR) signaling pathway - Bifidobacterium adolescentis JCM 19861
KEGG pathway bfj04156
Organism: Bifidobacterium adolescentis JCM 19861 (Prokaryotes > Bacteria > Actinomycetota > Bifidobacterium)
The steps and any description are KEGG's general ones. This genome's genes are matched to them by orthology.
Class: Cellular Processes > Cell growth and death

[Genes]
* B19861_t00150: tRNA-Met [K14230]
* B19861_t00540: tRNA-Met [K14230]
* dnaK (B19861_17800): molecular chaperone DnaK [K04043]
* groL (B19861_05550): chaperonin GroEL [K04077; EC 5.6.1.7]
